A KEGG organism pathway
Organism: Methanosarcina sp. WWM596 (Prokaryotes > Archaea > Methanobacteriota > Methanosarcina) (part 2 of 5)
Genes are placed on KEGG's reference pathway by orthology. The organism may not use every step.

Reaction sequence 12:
3. [5-(Aminomethyl)furan-3-yl]methyl phosphate <=> [5-(Aminomethyl)furan-3-yl]methyl diphosphate. [5-(Aminomethyl)furan-3-yl]methyl phosphate + ATP <=> [5-(Aminomethyl)furan-3-yl]methyl diphosphate + ADP (R11039, EC 2.7.4.31). Catalysed by 5-(aminomethyl)-3-furanmethanol phosphate kinase: MSWHS_3185.
4. New starting compound: L-Tyrosine <=> Tyramine. L-Tyrosine <=> Tyramine + CO2 (R00736, EC 4.1.1.25). Catalysed by tyrosine decarboxylase / aspartate 1-decarboxylase: MSWHS_3405.
5. Tyramine <=> gamma-Glutamyltyramine. ATP + Tyramine + L-Glutamate <=> ADP + Orthophosphate + gamma-Glutamyltyramine (R10902, EC 6.3.4.24). Catalysed by tyramine---L-glutamate ligase: MSWHS_3183.
6. [5-(Aminomethyl)furan-3-yl]methyl diphosphate + gamma-Glutamyltyramine <=> (4-{4-[2-(gamma-L-Glutamylamino)ethyl]phenoxymethyl}furan-2-yl)methanamine. [5-(Aminomethyl)furan-3-yl]methyl diphosphate + gamma-Glutamyltyramine <=> (4-{4-[2-(gamma-L-Glutamylamino)ethyl]phenoxymethyl}furan-2-yl)methanamine + Diphosphate (R11040, EC 2.5.1.131). Catalysed by (4-(4-[2-(gamma-L-glutamylamino)ethyl]phenoxymethyl)furan-2-yl)methanamine synthase: MSWHS_3184.

Reaction sequence 13:
1. L-Glutamate <=> N-Acetyl-L-glutamate. Acetyl-CoA + L-Glutamate <=> CoA + N-Acetyl-L-glutamate (R00259, EC 2.3.1.1). Catalysed by amino-acid N-acetyltransferase: MSWHS_0165, MSWHS_2060; glutamate N-acetyltransferase / amino-acid N-acetyltransferase: MSWHS_2731.
2. N-Acetyl-L-glutamate <=> N-Acetyl-L-glutamate 5-phosphate. ATP + N-Acetyl-L-glutamate <=> ADP + N-Acetyl-L-glutamate 5-phosphate (R02649, EC 2.7.2.8). Catalysed by acetylglutamate kinase: MSWHS_0122.
3. N-Acetyl-L-glutamate 5-phosphate <=> N-Acetyl-L-glutamate 5-semialdehyde. N-Acetyl-L-glutamate 5-semialdehyde + Orthophosphate + NADP+ <=> N-Acetyl-L-glutamate 5-phosphate + NADPH + H+ (R03443, EC 1.2.1.38). Catalysed by N-acetyl-gamma-glutamyl-phosphate reductase: MSWHS_2729.
4. N-Acetyl-L-glutamate 5-semialdehyde <=> N-Acetylornithine. N-Acetylornithine + 2-Oxoglutarate <=> N-Acetyl-L-glutamate 5-semialdehyde + L-Glutamate (R02283, EC 2.6.1.11). Catalysed by acetylornithine/N-succinyldiaminopimelate aminotransferase: MSWHS_3312.
5. N-Acetylornithine <=> L-Ornithine. N-Acetylornithine + L-Glutamate <=> L-Ornithine + N-Acetyl-L-glutamate (R02282, EC 2.3.1.35). Catalysed by glutamate N-acetyltransferase / amino-acid N-acetyltransferase: MSWHS_2731.

Reaction sequence 14:
1. UMP <=> UDP. ATP + UMP <=> ADP + UDP (R00158, EC 2.7.4.22). Catalysed by uridylate kinase: MSWHS_0285.
2. UDP <=> UTP. ATP + UDP <=> ADP + UTP (R00156, EC 2.7.4.6). Catalysed by nucleoside-diphosphate kinase: MSWHS_1344.
3. UTP <=> CTP. ATP + UTP + Ammonia <=> ADP + Orthophosphate + CTP (R00571, EC 6.3.4.2). Catalysed by CTP synthase: MSWHS_3013. Alternatively: ATP + UTP + L-Glutamine + H2O <=> ADP + Orthophosphate + CTP + L-Glutamate (R00573, EC 6.3.4.2). Catalysed by CTP synthase: MSWHS_3013.
4. CTP <=> CDP. ATP + CDP <=> ADP + CTP (R00570, EC 2.7.4.6). Catalysed by nucleoside-diphosphate kinase: MSWHS_1344.

Reaction sequence 15:
1. Oxaloacetate + Acetyl-CoA <=> Citrate. Citrate + CoA <=> Acetyl-CoA + H2O + Oxaloacetate (R00351, EC 2.3.3.1, 2.3.3.3). Catalysed by citrate synthase: MSWHS_0173; citrate (Re)-synthase: MSWHS_2095.
2. Citrate <=> Isocitrate. Citrate <=> cis-Aconitate + H2O (R01325, EC 4.2.1.3). Catalysed by aconitate hydratase: MSWHS_0174. Then: Isocitrate <=> cis-Aconitate + H2O (R01900, EC 4.2.1.3). Catalysed by aconitate hydratase: MSWHS_0174. Alternatively: Citrate <=> Isocitrate (R01324, EC 4.2.1.3). Catalysed by aconitate hydratase: MSWHS_0174.
3. Isocitrate <=> 2-Oxoglutarate. Isocitrate + NAD+ <=> 2-Oxoglutarate + CO2 + NADH + H+ (R00709, EC 1.1.1.41). Catalysed by isocitrate dehydrogenase (NAD+): MSWHS_2094.

Reaction sequence 16:
1. GTP <=> (8S)-3',8-Cyclo-7,8-dihydroguanosine 5'-triphosphate. GTP + S-Adenosyl-L-methionine + Reduced acceptor <=> (8S)-3',8-Cyclo-7,8-dihydroguanosine 5'-triphosphate + 5'-Deoxyadenosine + L-Methionine + Acceptor (R09394, EC 4.1.99.22). Catalysed by GTP 3',8-cyclase: MSWHS_3324.
2. (8S)-3',8-Cyclo-7,8-dihydroguanosine 5'-triphosphate <=> Precursor Z. (8S)-3',8-Cyclo-7,8-dihydroguanosine 5'-triphosphate + H2O <=> Precursor Z + Diphosphate (R11372, EC 4.6.1.17). Catalysed by cyclic pyranopterin monophosphate synthase: MSWHS_2862.
3. Precursor Z <=> Molybdopterin. Precursor Z + 2 Thiocarboxy-[sulfur-carrier protein] <=> Molybdopterin + 2 Sulfur-carrier protein (R09395, EC 2.8.1.12). Catalysed by molybdopterin synthase catalytic subunit: MSWHS_1775.
4. Molybdopterin <=> Adenylated molybdopterin. ATP + Molybdopterin <=> Diphosphate + Adenylated molybdopterin (R09726, EC 2.7.7.75). Catalysed by molybdopterin adenylyltransferase: MSWHS_0130.
5. Adenylated molybdopterin <=> Molybdoenzyme molybdenum cofactor. Adenylated molybdopterin + Molybdate <=> Molybdoenzyme molybdenum cofactor + AMP + H2O (R09735, EC 2.10.1.1). Catalysed by molybdopterin molybdotransferase: MSWHS_0567, MSWHS_2049.

Reaction sequence 17 (genes listed for only part of it):
1. Glycine + NAD+ <=> ADP-5-ethyl-4-methylthiazole-2-carboxylate. NAD+ + Glycine + Hydrogen sulfide <=> Nicotinamide + ADP-5-ethyl-4-methylthiazole-2-carboxylate + 3 H2O (R12026, EC 2.4.2.59). Catalysed by sulfide-dependent adenosine diphosphate thiazole synthase: MSWHS_1554.
2. ADP-5-ethyl-4-methylthiazole-2-carboxylate <=> 2-(2-Carboxy-4-methylthiazol-5-yl)ethyl phosphate. Reaction R10711. No gene is listed for this step.
3. New starting compound: Aminoimidazole ribotide <=> 4-Amino-2-methyl-5-(phosphooxymethyl)pyrimidine. Aminoimidazole ribotide + S-Adenosyl-L-methionine <=> 4-Amino-2-methyl-5-(phosphooxymethyl)pyrimidine + 5'-Deoxyadenosine + L-Methionine + Formate + CO (R03472, EC 4.1.99.17). Catalysed by phosphomethylpyrimidine synthase: MSWHS_1229, MSWHS_2070.
4. 4-Amino-2-methyl-5-(phosphooxymethyl)pyrimidine <=> 4-Amino-5-hydroxymethyl-2-methylpyrimidine diphosphate. ATP + 4-Amino-2-methyl-5-(phosphooxymethyl)pyrimidine <=> ADP + 4-Amino-5-hydroxymethyl-2-methylpyrimidine diphosphate (R04509, EC 2.7.4.7). Catalysed by hydroxymethylpyrimidine kinase / phosphomethylpyrimidine kinase / thiamine-phosphate diphosphorylase: MSWHS_0635.
5. 4-Amino-5-hydroxymethyl-2-methylpyrimidine diphosphate + 2-(2-Carboxy-4-methylthiazol-5-yl)ethyl phosphate <=> Thiamin monophosphate. 4-Amino-5-hydroxymethyl-2-methylpyrimidine diphosphate + 2-(2-Carboxy-4-methylthiazol-5-yl)ethyl phosphate <=> Thiamin monophosphate + Diphosphate + CO2 (R10712, EC 2.5.1.3). Catalysed by thiamine-phosphate pyrophosphorylase: MSWHS_1541; hydroxymethylpyrimidine kinase / phosphomethylpyrimidine kinase / thiamine-phosphate diphosphorylase: MSWHS_0635.
6. Thiamin monophosphate <=> Thiamin diphosphate. ATP + Thiamin monophosphate <=> ADP + Thiamin diphosphate (R00617, EC 2.7.4.16). Catalysed by thiamine-monophosphate kinase: MSWHS_3359.

Reaction sequence 18:
1. IMP <=> N6-(1,2-Dicarboxyethyl)-AMP. GTP + IMP + L-Aspartate <=> GDP + Orthophosphate + N6-(1,2-Dicarboxyethyl)-AMP (R01135, EC 6.3.4.4). Catalysed by adenylosuccinate synthase: MSWHS_0591.
2. N6-(1,2-Dicarboxyethyl)-AMP <=> AMP. N6-(1,2-Dicarboxyethyl)-AMP <=> Fumarate + AMP (R01083, EC 4.3.2.2). Catalysed by adenylosuccinate lyase: MSWHS_2265.
3. AMP <=> ADP. ATP + AMP <=> 2 ADP (R00127, EC 2.7.4.3). Catalysed by adenylate kinase: MSWHS_0708; adenylate kinase: MSWHS_0934.
4. ADP <=> ATP. ATP + NDP <=> ADP + Nucleoside triphosphate (R00331, EC 2.7.4.6). Catalysed by nucleoside-diphosphate kinase: MSWHS_1344.

Reaction sequence 19:
1. Pyruvate <=> (R)-2-Methylmalate. Acetyl-CoA + Pyruvate + H2O <=> (R)-2-Methylmalate + CoA (R07399, EC 2.3.3.21). Catalysed by (R)-citramalate synthase: MSWHS_0860.
2. (R)-2-Methylmalate <=> 2-Methylmaleate. (R)-2-Methylmalate <=> 2-Methylmaleate + H2O (R03896, EC 4.2.1.35). Catalysed by 3-isopropylmalate/(R)-2-methylmalate dehydratase large subunit: MSWHS_2944; 3-isopropylmalate/(R)-2-methylmalate dehydratase small subunit: MSWHS_0137.
3. 2-Methylmaleate <=> D-erythro-3-Methylmalate. 2-Methylmaleate + H2O <=> D-erythro-3-Methylmalate (R03898, EC 4.2.1.35). Catalysed by 3-isopropylmalate/(R)-2-methylmalate dehydratase large subunit: MSWHS_2944; 3-isopropylmalate/(R)-2-methylmalate dehydratase small subunit: MSWHS_0137.
4. D-erythro-3-Methylmalate <=> 2-Oxobutanoate. 2-Oxobutanoate + CO2 + NADH + H+ <=> D-erythro-3-Methylmalate + NAD+ (R00994, EC 1.1.1.85). Catalysed by 3-isopropylmalate dehydrogenase: MSWHS_0136.

Reaction sequence 20:
1. 3-Methyl-2-oxobutanoic acid + Acetyl-CoA <=> alpha-Isopropylmalate. alpha-Isopropylmalate + CoA <=> Acetyl-CoA + 3-Methyl-2-oxobutanoic acid + H2O (R01213, EC 2.3.3.13). Catalysed by 2-isopropylmalate synthase: MSWHS_0034.
2. alpha-Isopropylmalate => (2R,3S)-3-Isopropylmalate. alpha-Isopropylmalate <=> 2-Isopropylmaleate + H2O (R03968, EC 4.2.1.33). Catalysed by 3-isopropylmalate/(R)-2-methylmalate dehydratase large subunit: MSWHS_2944; 3-isopropylmalate/(R)-2-methylmalate dehydratase small subunit: MSWHS_0137. Then: (2R,3S)-3-Isopropylmalate <=> 2-Isopropylmaleate + H2O (R04001, EC 4.2.1.33). Catalysed by 3-isopropylmalate/(R)-2-methylmalate dehydratase large subunit: MSWHS_2944; 3-isopropylmalate/(R)-2-methylmalate dehydratase small subunit: MSWHS_0137.
3. (2R,3S)-3-Isopropylmalate <=> 4-Methyl-2-oxopentanoate. (2R,3S)-3-Isopropylmalate + NAD+ <=> (2S)-2-Isopropyl-3-oxosuccinate + NADH + H+ (R04426, EC 1.1.1.85). Catalysed by 3-isopropylmalate dehydrogenase: MSWHS_0136. Then: 4-Methyl-2-oxopentanoate + CO2 <=> (2S)-2-Isopropyl-3-oxosuccinate (R01652). Non-enzymatic.

Reaction sequence 21:
1. Sirohydrochlorin <=> Nickel-sirohydrochlorin. Sirohydrochlorin + Nickel(2+) <=> Nickel-sirohydrochlorin + 2 H+ (R11626, EC 4.99.1.11). Catalysed by sirohydrochlorin cobalto/nickelchelatase: MSWHS_2588.
2. Nickel-sirohydrochlorin <=> Nickel-sirohydrochlorin a,c-diamide. Nickel-sirohydrochlorin + 2 ATP + 2 L-Glutamine + 2 H2O <=> Nickel-sirohydrochlorin a,c-diamide + 2 ADP + 2 L-Glutamate + 2 Orthophosphate (R11627, EC 6.3.5.12). Catalysed by Ni-sirohydrochlorin a,c-diamide synthase: MSWHS_2584.
3. Nickel-sirohydrochlorin a,c-diamide <=> 15,17(3)-Seco-F430-17(3)-acid. ATP + Nickel-sirohydrochlorin a,c-diamide + 3 Reduced acceptor + H2O <=> ADP + Orthophosphate + 15,17(3)-Seco-F430-17(3)-acid + 3 Acceptor (R11628, EC 6.3.3.7). Catalysed by Ni-sirohydrochlorin a,c-diamide reductive cyclase subunit CfbC: MSWHS_2585; Ni-sirohydrochlorin a,c-diamide reductive cyclase subunit CfbD: MSWHS_2586.
4. 15,17(3)-Seco-F430-17(3)-acid <=> Coenzyme F430. 15,17(3)-Seco-F430-17(3)-acid + ATP <=> Coenzyme F430 + ADP + Orthophosphate (R11629, EC 6.4.1.9). Catalysed by coenzyme F430 synthetase: MSWHS_2587.

Reaction sequence 22:
1. D-Fructose 6-phosphate <=> D-Glucosamine 6-phosphate. L-Glutamine + D-Fructose 6-phosphate <=> L-Glutamate + D-Glucosamine 6-phosphate (R00768, EC 2.6.1.16). Catalysed by glutamine---fructose-6-phosphate transaminase (isomerizing): MSWHS_2963.
2. D-Glucosamine 6-phosphate <=> alpha-D-Glucosamine 1-phosphate. alpha-D-Glucosamine 1-phosphate <=> D-Glucosamine 6-phosphate (R02060, EC 5.4.2.10). Catalysed by phosphoglucosamine mutase: MSWHS_2962.
3. alpha-D-Glucosamine 1-phosphate <=> N-Acetyl-alpha-D-glucosamine 1-phosphate. Acetyl-CoA + alpha-D-Glucosamine 1-phosphate <=> CoA + N-Acetyl-alpha-D-glucosamine 1-phosphate (R05332, EC 2.3.1.157). Catalysed by UDP-N-acetylglucosamine diphosphorylase / glucose-1-phosphate thymidylyltransferase / UDP-N-acetylgalactosamine diphosphorylase / glucosamine-1-phosphate N-acetyltransferase / galactosamine-1-phosphate N-acetyltransferase: MSWHS_2961.
4. N-Acetyl-alpha-D-glucosamine 1-phosphate <=> UDP-N-acetyl-alpha-D-glucosamine. UTP + N-Acetyl-alpha-D-glucosamine 1-phosphate <=> Diphosphate + UDP-N-acetyl-alpha-D-glucosamine (R00416, EC 2.7.7.23). Catalysed by UDP-N-acetylglucosamine diphosphorylase / glucose-1-phosphate thymidylyltransferase / UDP-N-acetylgalactosamine diphosphorylase / glucosamine-1-phosphate N-acetyltransferase / galactosamine-1-phosphate N-acetyltransferase: MSWHS_2961.

Reaction sequence 23:
1. 5-(2-Hydroxyethyl)-4-methylthiazole <=> 4-Methyl-5-(2-phosphooxyethyl)thiazole. ATP + 5-(2-Hydroxyethyl)-4-methylthiazole <=> ADP + 4-Methyl-5-(2-phosphooxyethyl)thiazole (R04448, EC 2.7.1.50). Catalysed by hydroxyethylthiazole kinase: MSWHS_1540.
2. New starting compound: 4-Amino-5-hydroxymethyl-2-methylpyrimidine <=> 4-Amino-2-methyl-5-(phosphooxymethyl)pyrimidine. ATP + 4-Amino-5-hydroxymethyl-2-methylpyrimidine <=> ADP + 4-Amino-2-methyl-5-(phosphooxymethyl)pyrimidine (R03471, EC 2.7.1.49). Catalysed by hydroxymethylpyrimidine kinase / phosphomethylpyrimidine kinase / thiamine-phosphate diphosphorylase: MSWHS_0635.
3. 4-Amino-2-methyl-5-(phosphooxymethyl)pyrimidine <=> 4-Amino-5-hydroxymethyl-2-methylpyrimidine diphosphate. Reaction R04509 (MSWHS_0635), as in step 4 of reaction sequence 17.
4. 4-Amino-5-hydroxymethyl-2-methylpyrimidine diphosphate + 4-Methyl-5-(2-phosphooxyethyl)thiazole <=> Thiamin monophosphate. 4-Amino-5-hydroxymethyl-2-methylpyrimidine diphosphate + 4-Methyl-5-(2-phosphooxyethyl)thiazole <=> Diphosphate + Thiamin monophosphate (R03223, EC 2.5.1.3). Catalysed by thiamine-phosphate pyrophosphorylase: MSWHS_1541; hydroxymethylpyrimidine kinase / phosphomethylpyrimidine kinase / thiamine-phosphate diphosphorylase: MSWHS_0635.

Reaction sequence 24:
1. 3-Phospho-D-glycerate <=> 3-Phosphonooxypyruvate. 3-Phospho-D-glycerate + NAD+ <=> 3-Phosphonooxypyruvate + NADH + H+ (R01513, EC 1.1.1.95). Catalysed by D-3-phosphoglycerate dehydrogenase / 2-oxoglutarate reductase: MSWHS_2312.
2. 3-Phosphonooxypyruvate <=> O-Phospho-L-serine. O-Phospho-L-serine + 2-Oxoglutarate <=> 3-Phosphonooxypyruvate + L-Glutamate (R04173, EC 2.6.1.52). Catalysed by phosphoserine aminotransferase: MSWHS_1722.
3. O-Phospho-L-serine <=> L-Serine. O-Phospho-L-serine + H2O <=> L-Serine + Orthophosphate (R00582, EC 3.1.3.3). Catalysed by phosphoserine phosphatase: MSWHS_0505.

Reaction sequence 25:
1. Dimethylallyl diphosphate + Isopentenyl diphosphate <=> Geranyl diphosphate. Dimethylallyl diphosphate + Isopentenyl diphosphate <=> Diphosphate + Geranyl diphosphate (R01658, EC 2.5.1.1). Catalysed by geranylgeranyl diphosphate synthase, type I: MSWHS_2299.
2. Geranyl diphosphate + Isopentenyl diphosphate <=> trans,trans-Farnesyl diphosphate. Geranyl diphosphate + Isopentenyl diphosphate <=> Diphosphate + trans,trans-Farnesyl diphosphate (R02003, EC 2.5.1.10). Catalysed by geranylgeranyl diphosphate synthase, type I: MSWHS_2299.
3. trans,trans-Farnesyl diphosphate + Isopentenyl diphosphate <=> Geranylgeranyl diphosphate. trans,trans-Farnesyl diphosphate + Isopentenyl diphosphate <=> Diphosphate + Geranylgeranyl diphosphate (R02061, EC 2.5.1.29). Catalysed by geranylgeranyl diphosphate synthase, type I: MSWHS_2299.

Reaction sequence 26:
1. L-Glutamate <=> L-Glutamyl 5-phosphate. ATP + L-Glutamate <=> ADP + L-Glutamyl 5-phosphate (R00239, EC 2.7.2.11). Catalysed by glutamate 5-kinase: MSWHS_0578.
2. L-Glutamyl 5-phosphate <=> L-Glutamate 5-semialdehyde. L-Glutamate 5-semialdehyde + Orthophosphate + NADP+ <=> L-Glutamyl 5-phosphate + NADPH + H+ (R03313, EC 1.2.1.41). Catalysed by glutamate-5-semialdehyde dehydrogenase: MSWHS_0577.
3. L-Glutamate 5-semialdehyde <=> (S)-1-Pyrroline-5-carboxylate. L-Glutamate 5-semialdehyde <=> (S)-1-Pyrroline-5-carboxylate + H2O (R03314). Non-enzymatic.
4. (S)-1-Pyrroline-5-carboxylate <=> L-Proline. L-Proline + NADP+ <=> (S)-1-Pyrroline-5-carboxylate + NADPH + H+ (R01251, EC 1.5.1.2). Catalysed by pyrroline-5-carboxylate reductase: MSWHS_0579.

Reaction sequence 27:
1. CO2 <=> CO. CO + H2O + 2 Oxidized ferredoxin <=> CO2 + 2 Reduced ferredoxin + 2 H+ (R07157, EC 1.2.7.4). Catalysed by anaerobic carbon-monoxide dehydrogenase, CODH/ACS complex subunit alpha: MSWHS_0848; anaerobic carbon-monoxide dehydrogenase, CODH/ACS complex subunit epsilon: MSWHS_0847; anaerobic carbon-monoxide dehydrogenase iron sulfur subunit: MSWHS_3010; anaerobic carbon-monoxide dehydrogenase catalytic subunit: MSWHS_2820, MSWHS_3011.
2. CO <=> Acetyl-CoA. Reaction R09096 (MSWHS_0846, MSWHS_0844, MSWHS_0843), as in step 3 of reaction sequence 4. Alternatively: Acetyl-CoA + Tetrahydrosarcinapterin <=> CoA + 5-Methyl-H4SPT + CO (R10219). Catalysed by acetyl-CoA decarbonylase/synthase, CODH/ACS complex subunit beta: MSWHS_0846; acetyl-CoA decarbonylase/synthase, CODH/ACS complex subunit delta: MSWHS_0844; acetyl-CoA decarbonylase/synthase, CODH/ACS complex subunit gamma: MSWHS_0843.

Reaction sequence 28:
1. D-Fructose 6-phosphate <=> D-arabino-Hex-3-ulose 6-phosphate. D-arabino-Hex-3-ulose 6-phosphate <=> D-Fructose 6-phosphate (R05339, EC 5.3.1.27). Catalysed by 6-phospho-3-hexuloisomerase: MSWHS_2937; 3-hexulose-6-phosphate synthase / 6-phospho-3-hexuloisomerase: MSWHS_1919.
2. D-arabino-Hex-3-ulose 6-phosphate <=> D-Ribulose 5-phosphate. D-Ribulose 5-phosphate + Formaldehyde <=> D-arabino-Hex-3-ulose 6-phosphate (R05338, EC 4.1.2.43). Catalysed by bifunctional enzyme Fae/Hps: MSWHS_0037; 3-hexulose-6-phosphate synthase / 6-phospho-3-hexuloisomerase: MSWHS_1919.
3. D-Ribulose 5-phosphate <=> D-Ribose 5-phosphate. D-Ribose 5-phosphate <=> D-Ribulose 5-phosphate (R01056, EC 5.3.1.6). Catalysed by ribose 5-phosphate isomerase A: MSWHS_3058.

Reaction sequence 29:
1. Carbamoyl phosphate + L-Ornithine <=> L-Citrulline. Carbamoyl phosphate + L-Ornithine <=> Orthophosphate + L-Citrulline (R01398, EC 2.1.3.3). Catalysed by ornithine carbamoyltransferase: MSWHS_1098.
2. L-Citrulline + L-Aspartate <=> N-(L-Arginino)succinate. ATP + L-Citrulline + L-Aspartate <=> AMP + Diphosphate + N-(L-Arginino)succinate (R01954, EC 6.3.4.5). Catalysed by argininosuccinate synthase: MSWHS_1575.
3. N-(L-Arginino)succinate <=> L-Arginine + Fumarate. N-(L-Arginino)succinate <=> Fumarate + L-Arginine (R01086, EC 4.3.2.1). Catalysed by argininosuccinate lyase: MSWHS_2813.

Reaction sequence 30:
1. Siroheme <=> 12,18-Didecarboxysiroheme. Siroheme <=> 12,18-Didecarboxysiroheme + 2 CO2 (R12000, EC 4.1.1.111). Catalysed by siroheme decarboxylase: MSWHS_2326, MSWHS_2327.
2. 12,18-Didecarboxysiroheme <=> Fe-coproporphyrin III (R12001). Catalysed by Fe-coproporphyrin III synthase: MSWHS_2945.
3. Fe-coproporphyrin III <=> Heme. Fe-coproporphyrin III + 2 S-Adenosyl-L-methionine <=> Heme + 2 CO2 + 2 5'-Deoxyadenosine + 2 L-Methionine (R12002, EC 1.3.98.6). Catalysed by AdoMet-dependent heme synthase: MSWHS_2328.

Reaction sequence 31:
1. D-Fructose 6-phosphate <=> D-Mannose 6-phosphate. D-Mannose 6-phosphate <=> D-Fructose 6-phosphate (R00772, EC 5.3.1.8). Catalysed by mannose-1-phosphate guanylyltransferase / mannose-6-phosphate isomerase: MSWHS_0872.
2. D-Mannose 6-phosphate <=> D-Mannose 1-phosphate (R01818, EC 5.4.2.8). Catalysed by phosphomannomutase / phosphoglucomutase: MSWHS_0167.
3. D-Mannose 1-phosphate <=> GDP-mannose. GTP + D-Mannose 1-phosphate <=> Diphosphate + GDP-mannose (R00885, EC 2.7.7.13). Catalysed by mannose-1-phosphate guanylyltransferase: MSWHS_0982; mannose-1-phosphate guanylyltransferase / mannose-6-phosphate isomerase: MSWHS_0872.

Reaction sequence 32:
1. UDP-N-acetyl-alpha-D-glucosamine <=> UDP-N-acetyl-D-mannosamine (R00420, EC 5.1.3.14). Catalysed by UDP-N-acetylglucosamine 2-epimerase (non-hydrolysing): MSWHS_1978.
2. UDP-N-acetyl-D-mannosamine <=> UDP-N-acetyl-D-mannosaminouronate. UDP-N-acetyl-D-mannosamine + 2 NAD+ + H2O <=> UDP-N-acetyl-D-mannosaminouronate + 2 NADH + 2 H+ (R03317, EC 1.1.1.336). Catalysed by UDP-N-acetyl-D-mannosaminuronic acid dehydrogenase: MSWHS_2041.

Reaction sequence 33 (genes listed for only part of it):
1. Uroporphyrinogen III <=> Precorrin 2. 2 S-Adenosyl-L-methionine + Uroporphyrinogen III <=> 2 S-Adenosyl-L-homocysteine + Precorrin 2 (R03194, EC 2.1.1.107). Catalysed by uroporphyrin-III C-methyltransferase: MSWHS_2947.
2. Precorrin 2 <=> Sirohydrochlorin. Precorrin 2 + NAD+ <=> Sirohydrochlorin + NADH + H+ (R03947, EC 1.3.1.76). Catalysed by precorrin-2 dehydrogenase: MSWHS_2325.
3. Sirohydrochlorin <=> Cobalt-sirohydrochlorin. Sirohydrochlorin + Cobalt ion <=> Cobalt-sirohydrochlorin + 2 H+ (R05807, EC 4.99.1.3). Catalysed by sirohydrochlorin cobalto/nickelchelatase: MSWHS_2588.
4. Cobalt-sirohydrochlorin <=> Cobalt-factor III. Cobalt-sirohydrochlorin + S-Adenosyl-L-methionine <=> Cobalt-factor III + S-Adenosyl-L-homocysteine (R05808, EC 2.1.1.151). Catalysed by precorrin-2/cobalt-factor-2 C20-methyltransferase: MSWHS_2097.
5. Cobalt-factor III <=> Cobalt-precorrin 4. S-Adenosyl-L-methionine + Cobalt-factor III + Reduced acceptor <=> S-Adenosyl-L-homocysteine + Cobalt-precorrin 4 + Acceptor (R11580, EC 2.1.1.272). Catalysed by precorrin-3B C17-methyltransferase / cobalt-factor III methyltransferase: MSWHS_2101.
6. Cobalt-precorrin 4 <=> Cobalt-precorrin 5A. Cobalt-precorrin 4 + S-Adenosyl-L-methionine <=> Cobalt-precorrin 5A + S-Adenosyl-L-homocysteine (R05810, EC 2.1.1.271). Catalysed by precorrin-4/cobalt-precorrin-4 C11-methyltransferase: MSWHS_2098.
7. Cobalt-precorrin 5A <=> Cobalt-precorrin 5B. Cobalt-precorrin 5A + H2O <=> Cobalt-precorrin 5B + Acetaldehyde (R07772, EC 3.7.1.12). Catalysed by cobalt-precorrin 5A hydrolase: MSWHS_2099, MSWHS_2100.
8. Cobalt-precorrin 5B <=> Cobalt-precorrin 6. Cobalt-precorrin 5B + S-Adenosyl-L-methionine <=> Cobalt-precorrin 6 + S-Adenosyl-L-homocysteine (R07773, EC 2.1.1.195). Catalysed by cobalt-precorrin-5B (C1)-methyltransferase: MSWHS_0340.
9. Cobalt-precorrin 6 <=> Cobalt-dihydro-precorrin 6. Reaction R05812. No gene is listed for this step.
10. Cobalt-dihydro-precorrin 6 <=> Cobalt-precorrin 7. Cobalt-dihydro-precorrin 6 + S-Adenosyl-L-methionine <=> Cobalt-precorrin 7 + S-Adenosyl-L-homocysteine + CO2 (R07774, EC 2.1.1.196). Catalysed by cobalt-precorrin-6B (C15)-methyltransferase: MSWHS_2096.
11. Cobalt-precorrin 7 <=> Cobalt-precorrin 8. Cobalt-precorrin 7 + S-Adenosyl-L-methionine <=> Cobalt-precorrin 8 + S-Adenosyl-L-homocysteine (R07775, EC 2.1.1.289). Catalysed by cobalt-precorrin-7 (C5)-methyltransferase: MSWHS_0339.
12. Cobalt-precorrin 8 <=> Cobyrinate (R05814, EC 5.4.99.60). Catalysed by precorrin-8X/cobalt-precorrin-8 methylmutase: MSWHS_2102.
13. Cobyrinate <=> Cob(II)yrinate a,c diamide. Cobyrinate + 2 L-Glutamine + 2 ATP + 2 H2O <=> Cob(II)yrinate a,c diamide + 2 L-Glutamate + 2 ADP + 2 Orthophosphate (R05815, EC 6.3.5.11). Catalysed by cobyrinic acid a,c-diamide synthase: MSWHS_3323.

Reaction sequence 34 (genes listed for only part of it):
1. 5-Phospho-alpha-D-ribose 1-diphosphate + L-Glutamine <=> 5-Phosphoribosylamine. 5-Phosphoribosylamine + Diphosphate + L-Glutamate <=> L-Glutamine + 5-Phospho-alpha-D-ribose 1-diphosphate + H2O (R01072, EC 2.4.2.14). Catalysed by amidophosphoribosyltransferase: MSWHS_0632.
2. 5-Phosphoribosylamine <=> 5'-Phosphoribosylglycinamide. ATP + 5-Phosphoribosylamine + Glycine <=> ADP + Orthophosphate + 5'-Phosphoribosylglycinamide (R04144, EC 6.3.4.13). Catalysed by phosphoribosylamine---glycine ligase: MSWHS_1099.
3. 5'-Phosphoribosylglycinamide <=> 5'-Phosphoribosyl-N-formylglycinamide. 10-Formyltetrahydrofolate + 5'-Phosphoribosylglycinamide <=> Tetrahydrofolate + 5'-Phosphoribosyl-N-formylglycinamide (R04325, EC 2.1.2.2). Catalysed by phosphoribosylglycinamide formyltransferase 1: MSWHS_0658.
4. 5'-Phosphoribosyl-N-formylglycinamide <=> 2-(Formamido)-N1-(5'-phosphoribosyl)acetamidine. ATP + 5'-Phosphoribosyl-N-formylglycinamide + L-Glutamine + H2O <=> ADP + Orthophosphate + 2-(Formamido)-N1-(5'-phosphoribosyl)acetamidine + L-Glutamate (R04463, EC 6.3.5.3). Catalysed by phosphoribosylformylglycinamidine synthase subunit PurS: MSWHS_1759; phosphoribosylformylglycinamidine synthase subunit PurQ / glutaminase: MSWHS_1758; phosphoribosylformylglycinamidine synthase subunit PurL: MSWHS_0355.
5. 2-(Formamido)-N1-(5'-phosphoribosyl)acetamidine <=> Aminoimidazole ribotide. ATP + 2-(Formamido)-N1-(5'-phosphoribosyl)acetamidine <=> ADP + Orthophosphate + Aminoimidazole ribotide (R04208, EC 6.3.3.1). Catalysed by phosphoribosylformylglycinamidine cyclo-ligase: MSWHS_3300.
6. Aminoimidazole ribotide <=> 5-Carboxyamino-1-(5-phospho-D-ribosyl)imidazole. Reaction R07404. No gene is listed for this step.
7. 5-Carboxyamino-1-(5-phospho-D-ribosyl)imidazole <=> 1-(5-Phospho-D-ribosyl)-5-amino-4-imidazolecarboxylate (R07405, EC 5.4.99.18). Catalysed by 5-(carboxyamino)imidazole ribonucleotide mutase: MSWHS_2930.
8. 1-(5-Phospho-D-ribosyl)-5-amino-4-imidazolecarboxylate <=> 1-(5'-Phosphoribosyl)-5-amino-4-(N-succinocarboxamide)-imidazole. ATP + 1-(5-Phospho-D-ribosyl)-5-amino-4-imidazolecarboxylate + L-Aspartate <=> ADP + Orthophosphate + 1-(5'-Phosphoribosyl)-5-amino-4-(N-succinocarboxamide)-imidazole (R04591, EC 6.3.2.6). Catalysed by phosphoribosylaminoimidazole-succinocarboxamide synthase: MSWHS_0895.
9. 1-(5'-Phosphoribosyl)-5-amino-4-(N-succinocarboxamide)-imidazole <=> 1-(5'-Phosphoribosyl)-5-amino-4-imidazolecarboxamide. 1-(5'-Phosphoribosyl)-5-amino-4-(N-succinocarboxamide)-imidazole <=> Fumarate + 1-(5'-Phosphoribosyl)-5-amino-4-imidazolecarboxamide (R04559, EC 4.3.2.2). Catalysed by adenylosuccinate lyase: MSWHS_2265.
10. 1-(5'-Phosphoribosyl)-5-amino-4-imidazolecarboxamide <=> 1-(5'-Phosphoribosyl)-5-formamido-4-imidazolecarboxamide. 10-Formyltetrahydrofolate + 1-(5'-Phosphoribosyl)-5-amino-4-imidazolecarboxamide <=> Tetrahydrofolate + 1-(5'-Phosphoribosyl)-5-formamido-4-imidazolecarboxamide (R04560, EC 2.1.2.3). Catalysed by phosphoribosylaminoimidazolecarboxamide formyltransferase / IMP cyclohydrolase: MSWHS_0385. Alternatively: Formate + ATP + 1-(5'-Phosphoribosyl)-5-amino-4-imidazolecarboxamide <=> ADP + Orthophosphate + 1-(5'-Phosphoribosyl)-5-formamido-4-imidazolecarboxamide (R06975, EC 6.3.4.23). Catalysed by 5-formaminoimidazole-4-carboxamide-1-(beta)-D-ribofuranosyl 5'-monophosphate synthetase: MSWHS_0140, MSWHS_2641.
11. 1-(5'-Phosphoribosyl)-5-formamido-4-imidazolecarboxamide <=> IMP. IMP + H2O <=> 1-(5'-Phosphoribosyl)-5-formamido-4-imidazolecarboxamide (R01127, EC 3.5.4.10). Catalysed by phosphoribosylaminoimidazolecarboxamide formyltransferase / IMP cyclohydrolase: MSWHS_0385.

Reaction sequence 35:
1. 5-Phospho-alpha-D-ribose 1-diphosphate <=> 1-(5-Phospho-D-ribosyl)-ATP. 1-(5-Phospho-D-ribosyl)-ATP + Diphosphate <=> ATP + 5-Phospho-alpha-D-ribose 1-diphosphate (R01071, EC 2.4.2.17). Catalysed by ATP phosphoribosyltransferase: MSWHS_0152.
2. 1-(5-Phospho-D-ribosyl)-ATP <=> Phosphoribosyl-AMP. 1-(5-Phospho-D-ribosyl)-ATP + H2O <=> Phosphoribosyl-AMP + Diphosphate (R04035, EC 3.6.1.31). Catalysed by phosphoribosyl-ATP pyrophosphohydrolase: MSWHS_2943.
3. Phosphoribosyl-AMP <=> 5-(5-Phospho-D-ribosylaminoformimino)-1-(5-phosphoribosyl)-imidazole-4-carboxamide. Phosphoribosyl-AMP + H2O <=> 5-(5-Phospho-D-ribosylaminoformimino)-1-(5-phosphoribosyl)-imidazole-4-carboxamide (R04037, EC 3.5.4.19). Catalysed by phosphoribosyl-AMP cyclohydrolase: MSWHS_2516.
4. 5-(5-Phospho-D-ribosylaminoformimino)-1-(5-phosphoribosyl)-imidazole-4-carboxamide <=> N-(5'-Phospho-D-1'-ribulosylformimino)-5-amino-1-(5''-phospho-D-ribosyl)-4-imidazolecarboxamide (R04640, EC 5.3.1.16). Catalysed by phosphoribosylformimino-5-aminoimidazole carboxamide ribotide isomerase: MSWHS_0153, MSWHS_0498.

This pathway is Metabolic pathways - Methanosarcina sp. WWM596.
KEGG pathway meq01100
